Cardiolipin Biosynthesis CL(i-14:0/i-14:0/20:0/i-22:0) (PW402188)

Organism: Homo sapiens
Category: Metabolic

Description:
Cardiolipin (CL) is an important component of the inner mitochondrial membrane where it constitutes about 20% of the total lipid composition. It is essential for the optimal function of numerous enzymes that are involved in mitochondrial energy metabolism (Wikipedia). Cardiolipin biosynthesis occurs mainly in the mitochondria, but there also exists an alternative synthesis route for CDP-diacylglycerol that takes place in the endoplasmic reticulum. This second route may supplement this pathway. All membrane-localized enzymes are coloured dark green in the image. First, dihydroxyacetone phosphate (or glycerone phosphate) from glycolysis is used by the cytosolic enzyme glycerol-3-phosphate dehydrogenase [NAD(+)] to synthesize sn-glycerol 3-phosphate. Second, the mitochondrial outer membrane enzyme glycerol-3-phosphate acyltransferase esterifies an acyl-group to the sn-1 position of sn-glycerol 3-phosphate to form 1-acyl-sn-glycerol 3-phosphate (lysophosphatidic acid or LPA). Third, the enzyme 1-acyl-sn-glycerol-3-phosphate acyltransferase converts LPA into phosphatidic acid (PA or 1,2-diacyl-sn-glycerol 3-phosphate) by esterifying an acyl-group to the sn-2 position of the glycerol backbone. PA is then transferred to the inner mitochondrial membrane to continue cardiolipin synthesis. Fourth, magnesium-dependent phosphatidate cytidylyltransferase catalyzes the conversion of PA into CDP-diacylglycerol. Fifth, CDP-diacylglycerol--glycerol-3-phosphate 3-phosphatidyltransferase synthesizes phosphatidylglycerophosphate (PGP). Sixth, phosphatidylglycerophosphatase and protein-tyrosine phosphatase dephosphorylates PGP to form phosphatidylglycerol (PG). Last, cardiolipin synthase catalyzes the synthesis of cardiolipin by transferring a phosphatidyl group from a second CDP-diacylglycerol to PG. It requires a divalent metal cation cofactor.

Reactions among these elements:
1. Dihydroxyacetone phosphate + NADH => Glycerol 3-phosphate + NAD; enzyme: Glycerol-3-phosphate dehydrogenase [NAD(+)], cytoplasmic (GPD1)
2. Isotetradecanoyl-CoA + Glycerol 3-phosphate => Coenzyme A + LysoPA(i-14:0/0:0); enzyme: Glycerol-3-phosphate acyltransferase (GPAM)
3. LysoPA(i-14:0/0:0) + Isotetradecanoyl-CoA => PA(i-14:0/i-14:0) + Coenzyme A; enzyme: 1-Acyl-sn-glycerol-3-phosphate acyltransferase epsilon (AGPAT5)
4. Cytidine triphosphate + PA(i-14:0/i-14:0) => Pyrophosphate + CDP-DG(i-14:0/i-14:0); enzyme: Phosphatidate cytidylyltransferase 2 (CDS2)
5. CDP-DG(i-14:0/i-14:0) + Glycerol 3-phosphate => PGP(i-14:0/i-14:0) + Cytidine monophosphate; enzyme: CDP-diacylglycerol--glycerol-3-phosphate 3-phosphatidyltransferase, mitochondrial (PGS1)

Proteins:
Glycerol-3-phosphate dehydrogenase [NAD(+)], cytoplasmic (GPD1, P21695); 1-Acyl-sn-glycerol-3-phosphate acyltransferase epsilon (AGPAT5, Q9NUQ2); Phosphatidate cytidylyltransferase 2 (CDS2, O95674); CDP-diacylglycerol--glycerol-3-phosphate 3-phosphatidyltransferase, mitochondrial (PGS1, Q32NB8); Phosphatidylglycerophosphatase and protein-tyrosine phosphatase 1 (PTPMT1, Q8WUK0); Cardiolipin synthase (CRLS1, Q9UJA2); Glycerol-3-phosphate acyltransferase

Genes in the diagram:
GPAM

Metabolites:
CDP-DG(i-14:0/i-14:0); Coenzyme A; Cytidine monophosphate; Cytidine triphosphate; Dihydroxyacetone phosphate; Glycerol 3-phosphate; Hydrogen Ion; Isotetradecanoyl-CoA; LysoPA(i-14:0/0:0); NAD; NADH; PA(i-14:0/i-14:0); PG(16:0/16:0); PGP(i-14:0/i-14:0); Phosphate; Pyrophosphate; Water

References:
PMID 16678169, PMID 21173190, PMID 22409430, PMID 16460752